Cysteine and methionine metabolism in Lactiplantibacillus plantarum
Subsystem of Lactobacillus plantarum strain O2T60C (Tjmoutinho/Lactobacillus), a genome-scale metabolic model of Lactiplantibacillus plantarum. It holds 18 reactions and 18 genes.
The model file names no subsystems; reactions are grouped by the subsystem or pathway that their identifiers have in BiGG, VMH, KEGG or MetaCyc, so a group may be only a fragment of its pathway.

- Acetyl-CoA + L-Serine -> CoA + O-Acetyl-L-serine in the cytosol. acetyl-CoA:L-serine O-acetyltransferase (EC 2.3.1.30), encoded by 1590_._479_._peg_._1775.
- H2O + 5-Methylthioadenosine <-> Adenine + 5-Methylthio-D-ribose in the cytosol. Methylthioadenosine methylthioribohydrolase (EC 3.2.2.16, 3.2.2.9), encoded by 1590_._479_._peg_._728 and 1590_._479_._peg_._728.
- H2O + S-Adenosyl-homocysteine <-> Adenine + S-Ribosylhomocysteine in the cytosol. S-Adenosyl-L-homocysteine homocysteinylribohydrolase (EC 3.2.2.9), encoded by 1590_._479_._peg_._728 and 1590_._479_._peg_._728.
- H2O + L-Cysteine -> NH3 + Pyruvate + H+ + H2S in the cytosol. L-Cysteine hydrogen-sulfide-lyase (deaminating; pyruvate-forming) (EC 4.1.99.1, 4.4.1.1, 4.4.1.28), encoded by 1590_._479_._peg_._1776.
- H2S + O-Succinyl-L-homoserine -> Succinate + Homocysteine in the cytosol. O4-succinyl-L-homoserine:hydrogen sulfide S-(3-amino-3-carboxypropyl)transferase (EC 2.5.1.-, 2.5.1.48), encoded by 1590_._479_._peg_._1592.
- S-Adenosyl-L-methionine + Homocysteine -> S-Adenosyl-homocysteine + L-Methionine + H+ in the cytosol. S-Adenosyl-L-methionine:L-homocysteine S-methyltransferase (EC 2.1.1.10), encoded by 1590_._479_._peg_._3357.
- H2O + S-Adenosyl-homocysteine <-> Homocysteine + Adenosine in the cytosol. S-Adenosyl-L-homocysteine hydrolase (EC 3.3.1.1), encoded by 1590_._479_._peg_._1742.
- Homocysteine + 5-Methyltetrahydropteroyltri-L-glutamate <-> L-Methionine + Tetrahydropteroyltri-L-glutamate in the cytosol. 5-Methyltetrahydropteroyltri-L-glutamate:L-homocysteine S-methyltransferase (EC 2.1.1.14), encoded by 1590_._479_._peg_._2211 or 1590_._479_._peg_._853.
- H2O + ATP + L-Methionine -> Phosphate + PPi + S-Adenosyl-L-methionine + H+ in the cytosol. ATP:L-methionine S-adenosyltransferase (EC 2.5.1.6), encoded by 1590_._479_._peg_._3360.
- L-Glutamate + 4-methylthio 2-oxobutyrate <-> 2-Oxoglutarate + L-Methionine in the cytosol. 2-keto-4-methylthiobutyrate transamination (EC 2.6.1.5, 2.6.1.57), encoded by 1590_._479_._peg_._2993.
- Homocysteine + 5-Methyltetrahydrofolate -> L-Methionine + Tetrahydrofolate in the cytosol. 5-Methyltetrahydrofolate:L-homocysteine S-methyltransferase (EC 2.1.1.13), no gene assigned.
- H2S + O-Acetyl-L-homoserine -> Acetate + Homocysteine in the cytosol. O-acetyl-L-homoserine:hydrogen sulfide S-(3-amino-3-carboxypropyl)transferase (EC 2.5.1.49, 4.2.99.10), encoded by 1590_._479_._peg_._1592.
- L-Cysteine + O-Acetyl-L-homoserine <-> Acetate + H+ + Cystathionine in the cytosol. O-Acetyl-L-homoserine succinate-lyase (adding cysteine) (EC 2.5.1.48), encoded by 1590_._479_._peg_._1046.
- Acetyl-CoA + L-Homoserine -> CoA + O-Acetyl-L-homoserine in the cytosol. Acetyl-CoA:L-homoserine O-acetyltransferase (EC 2.3.1.31), encoded by 1590_._479_._peg_._923.
- H2S2O3 + O-Acetyl-L-homoserine + trdrd -> Acetate + H+ + Sulfite + Homocysteine + trdox in the cytosol. O-acetyl-L-homoserine acetate-lyase (L-homocysteine forming), encoded by 1590_._479_._peg_._1592.
- NAD + 3-Mercaptolactate <-> NADH + H+ + Mercaptopyruvate in the cytosol. 3-Mercaptolactate:NAD+ oxidoreductase (EC 1.1.1.27), encoded by 1590_._479_._peg_._1063 or 1590_._479_._peg_._1433 or 1590_._479_._peg_._2478 or 1590_._479_._peg_._3001 or 1590_._479_._peg_._930.
- Succinyl-CoA + L-Homoserine -> CoA + O-Succinyl-L-homoserine in the cytosol. Succinyl-CoA:L-homoserine O-succinyltransferase (EC 2.3.1.46), encoded by 1590_._479_._peg_._1593.
- H2O + O-Succinyl-L-homoserine -> NH3 + Succinate + H+ + 2-Oxobutyrate in the cytosol. O-Succinyl-L-homoserine succinate-lyase (deaminating; 2-oxobutanoate-forming) (EC 2.5.1.48, 4.3.1.-), encoded by 1590_._479_._peg_._1046.

Genes: 1590_._479_._peg_._1775, 1590_._479_._peg_._728, 1590_._479_._peg_._3357, 1590_._479_._peg_._1592, 1590_._479_._peg_._2211, 1590_._479_._peg_._853, 1590_._479_._peg_._1776, 1590_._479_._peg_._3360, 1590_._479_._peg_._1046, 1590_._479_._peg_._923, 1590_._479_._peg_._1063, 1590_._479_._peg_._1433, 1590_._479_._peg_._2478, 1590_._479_._peg_._3001, 1590_._479_._peg_._930, 1590_._479_._peg_._2993, 1590_._479_._peg_._1742, 1590_._479_._peg_._1593